Alginate biosynthesis in Pseudomonas putida KT2440
Subsystem of m9-EX_cit_e:7.44Context_Model (extrevaro/e-merlin), a genome-scale metabolic model of Pseudomonas putida KT2440. It holds 22 reactions and 7 genes.
The model file names no subsystems; reactions are grouped by the subsystem or pathway that their identifiers have in BiGG, VMH, KEGG or MetaCyc, so a group may be only a fragment of its pathway.

reaction | equation | compartment | EC | gene rule | PMID
ALGL: Alginate lyase | 4 H2O + Prealginate KT2440 beta 1 4 linked copolymers of beta D mannuronic acid 5 units => 5 D Mannuronate | periplasm | - | PP_1281 | -
ALGSex11: Alginate secretion  AlgE dependent | D Mannuronate [periplasm] => D Mannuronate [extracellular space] | several | - | PP_1284 | -
ALGL2: Alginate lyase | H2O + Prealginate KT2440 beta 1 4 linked copolymers of beta D mannuronic acid 5 units => Dimmer of D mannuronate + Trimmer of D mannuronate | periplasm | - | PP_1281 | -
ALGSex12: Alginate secretion  AlgE dependent | Dimmer of D mannuronate [periplasm] => Dimmer of D mannuronate [extracellular space] | several | - | PP_1284 | -
ALGSex13: Alginate secretion  AlgE dependent | Trimmer of D mannuronate [periplasm] => Trimmer of D mannuronate [extracellular space] | several | - | PP_1284 | -
ALGSex1: Alginate secretion  AlgE dependent | Beta 1 4 glycosidic 4 beta D mannuronic 1L guluronic acid [periplasm] => Beta 1 4 glycosidic 4 beta D mannuronic 1L guluronic acid [extracellular space] | several | - | PP_1284 | -
ALGSex10: Alginate secretion  AlgE dependent | Alginate 1 units of acetylated D mannuronate and 4 units ofL guluronate [periplasm] => Alginate 1 units of acetylated D mannuronate and 4 units ofL guluronate [extracellular space] | several | - | PP_1284 | -
ALGSex2: Alginate secretion  AlgE dependent | Beta 1 4 glycosidic 3 beta D mannuronic 2L guluronic acid [periplasm] => Beta 1 4 glycosidic 3 beta D mannuronic 2L guluronic acid [extracellular space] | several | - | PP_1284 | -
ALGSex3: Alginate secretion  AlgE dependent | Beta 1 4 glycosidic 2 beta D mannuronic 3L guluronic acid [periplasm] => Beta 1 4 glycosidic 2 beta D mannuronic 3L guluronic acid [extracellular space] | several | - | PP_1284 | -
ALGSex4: Alginate secretion  AlgE dependent | Beta 1 4 glycosidic 1 beta D mannuronic 4L guluronic acid [periplasm] => Beta 1 4 glycosidic 1 beta D mannuronic 4L guluronic acid [extracellular space] | several | - | PP_1284 | -
ALGSex5: Alginate secretion  AlgE dependent | Prealginate KT2440 beta 1 4 linked copolymers of bL guluronic acid 5 units [periplasm] => Prealginate KT2440 beta 1 4 linked copolymers of bL guluronic acid 5 units [extracellular space] | several | - | PP_1284 | -
ALGSex7: Alginate secretion  AlgE dependent | Alginate 4 units of acetylated D mannuronate and one unit ofL guluronate [periplasm] => Alginate 4 units of acetylated D mannuronate and one unit ofL guluronate [extracellular space] | several | - | PP_1284 | -
ALGSex8: Alginate secretion  AlgE dependent | Alginate 3 units of acetylated D mannuronate and 2 units ofL guluronate [periplasm] => Alginate 3 units of acetylated D mannuronate and 2 units ofL guluronate [extracellular space] | several | - | PP_1284 | -
ALGSex9: Alginate secretion  AlgE dependent | Alginate 2 units of acetylated D mannuronate and 3 units ofL guluronate [periplasm] => Alginate 2 units of acetylated D mannuronate and 3 units ofL guluronate [extracellular space] | several | - | PP_1284 | -
GDPMANNDH: GDP mannose 6 dehydrogenase | GDP-D-mannose + H2O + 2 NAD+ => GDP D mannuronate + 3 H+ + 2 NADH | cytosol | - | PP_1288 | -
RMD: GDP 4 dehydro 6 deoxy D mannose reductase | GDP-4-dehydro-6-deoxy-D-mannose + H+ + NADPH => GDP D rhamnose + NADP+ | cytosol | - | PP_1800 | -
ALGAC1: O Acetylation of Alginate  2 units   acetyl coa dependent | Acetyl-CoA [cytosol] + Prealginate KT2440 beta 1 4 linked copolymers of beta D mannuronic acid 5 units [periplasm] => CoA [cytosol] + Polymer 5 units of D mannuronate 1units acetylated [periplasm] | several | - | PP_1278 and PP_1279 and PP_1280 | -
ALGAC2: O Acetylation of Alginate  2 units   acetyl coa dependent | 2 Acetyl-CoA [cytosol] + Prealginate KT2440 beta 1 4 linked copolymers of beta D mannuronic acid 5 units [periplasm] => 2 CoA [cytosol] + Polymer 5 units of D mannuronate 2 units acetylated [periplasm] | several | - | PP_1279 and PP_1280 | -
ALGAC3: O Acetylation of Alginate  3 units   acetyl coa dependent | 3 Acetyl-CoA [cytosol] + Prealginate KT2440 beta 1 4 linked copolymers of beta D mannuronic acid 5 units [periplasm] => 3 CoA [cytosol] + Polymer 5 units of D mannuronate 3 units acetylated [periplasm] | several | - | PP_1278 and PP_1279 and PP_1280 | -
ALGAC4: O Acetylation of Alginate  4 units   acetyl coa dependent | 4 Acetyl-CoA [cytosol] + Prealginate KT2440 beta 1 4 linked copolymers of beta D mannuronic acid 5 units [periplasm] => 4 CoA [cytosol] + Polymer 5 units of D mannuronate 4 units acetylated [periplasm] | several | - | PP_1278 and PP_1279 and PP_1280 | -
ALGAC5: O Acetylation of Alginate  5 units   acetyl coa dependent | 5 Acetyl-CoA [cytosol] + Prealginate KT2440 beta 1 4 linked copolymers of beta D mannuronic acid 5 units [periplasm] => Alginate 5 units of D mannuronate completelly acetylated [periplasm] + 5 CoA [cytosol] | several | - | PP_1278 and PP_1279 and PP_1280 | -
ALGSex6: Alginate secretion  AlgE dependent | Alginate 5 units of D mannuronate completelly acetylated [periplasm] => Alginate 5 units of D mannuronate completelly acetylated [extracellular space] | several | - | PP_1284 | -